Vitamin B6 metabolism in Staphylococcus aureus (strain TW20 / 0582)
Subsystem of Path2Models BMID000000142625, a genome-scale metabolic model of Staphylococcus aureus (strain TW20 / 0582). It holds 8 reactions and 4 genes.
The model assigns no subsystems; reactions are grouped by the KEGG pathway of their KEGG reaction, so a group may be only a fragment of its pathway. Arrows are two-way because the pipeline did not curate directions.

1. ATP:pyridoxal 5'-phosphotransferase, EC 2.7.1.35
   H(+) + pyridoxamine 5'-phosphate(1-) + ADP <-> ATP + pyridoxaminium(1+)  (intracellular)
   Genes: SATW20_06490

2. pyridoxamine-5'-phosphate phosphohydrolase, EC 3.1.3.74
   H2O + pyridoxamine 5'-phosphate(1-) <-> pyridoxaminium(1+) + phosphate  (intracellular)
   Genes: SATW20_06490

3. ATP:pyridoxine 5'-phosphotransferase, EC 2.7.1.-, 2.7.1.35
   H(+) + pyridoxine 5'-phosphate(2-) + ADP <-> ATP + pyridoxine  (intracellular)
   Genes: SATW20_06490

4. pyridoxine-5'-phosphate phosphohydrolase, EC 3.1.3.74
   H2O + pyridoxine 5'-phosphate(2-) <-> pyridoxine + phosphate  (intracellular)
   Genes: SATW20_06490

5. O-Phospho-4-hydroxy-L-threonine phospho-lyase (adding water), EC 4.2.3.1
   H2O + 4-(phosphonooxy)-L-threonine <-> 4-hydroxy-L-threonine + phosphate  (intracellular)
   Genes: SATW20_13310

6. Pyridoxal 5-phosphate synthase, EC 4.3.3.6
   H(+) + pyridoxal 5'-phosphate + 3 H2O + L-glutamate + phosphate <-> D-ribulose 5-phosphate(2-) + L-glutamine zwitterion + D-glyceraldehyde 3-phosphate  (intracellular)
   Genes: SATW20_05880 or SATW20_05870

7. ATP:pyridoxal 5'-phosphotransferase, EC 2.7.1.35
   H(+) + pyridoxal 5'-phosphate + ADP <-> ATP + pyridoxal  (intracellular)
   Genes: SATW20_06490

8. pyridoxal-5'-phosphate phosphohydrolase, EC 3.1.3.74
   pyridoxal + phosphate <-> pyridoxal 5'-phosphate + H2O  (intracellular)
   Genes: SATW20_06490